Histidine metabolism in Alteromonas macleodii
Subsystem of MIT1002_PriorityList_SEED_model (C-CoMP-STC/GEM-mit1002), a genome-scale metabolic model of Alteromonas macleodii. It holds 16 reactions and 20 genes.
The model file names no subsystems; reactions are grouped by the subsystem or pathway that their identifiers have in BiGG, VMH, KEGG or MetaCyc, so a group may be only a fragment of its pathway.

- 2-Oxoglutarate + L-histidinol-phosphate ⇌ L-Glutamate + imidazole acetol-phosphate in the cytosol_0. 5-Amino-2-oxopentanoate:2-oxoglutarate aminotransferase (EC 2.6.1.9), encoded by MIT1002_02346 or MIT1002_03353 or MIT1002_02634.
- L-Glutamate + Formamide → H2O + N-Formimino-L-glutamate in the cytosol_0. N-Formimino-L-glutamate formiminohydrolase (EC 3.5.3.8), encoded by MIT1002_00901.
- ATP + PRPP → PPi + H+ + Phosphoribosyl-ATP in the cytosol_0. 1 5 phospho D ribosyl ATP diphosphate phospho alpha D ribosyl transferase (EC 2.4.2.17), encoded by MIT1002_02632.
- H2O + L-histidinol-phosphate → Phosphate + L-Histidinol in the cytosol_0. L-Histidinol-phosphate phosphohydrolase (EC 3.1.3.15), encoded by MIT1002_02635.
- NAD + L-Histidinol ⇌ NADH + H+ + L-Histidinal in the cytosol_0. L-Histidinol:NAD+ oxidoreductase (EC 1.1.1.23), encoded by MIT1002_02633.
- H2O + NAD + L-Histidinal → NADH + 2 H+ + L-Histidine in the cytosol_0. L-Histidinal:NAD+ oxidoreductase (EC 1.1.1.23), encoded by MIT1002_02633.
- L-Histidine → NH3 + Urocanate in the cytosol_0. L histidine ammonia lyase urocanate forming (EC 4.3.1.3), encoded by MIT1002_00905.
- H+ + 4-Imidazolone-5-propanoate ⇌ H2O + Urocanate in the cytosol_0. 4,5-Dihydro-4-oxo-5-imidazolepropanoate hydro-lyase (EC 4.2.1.49), encoded by MIT1002_00904.
- H2O + Phosphoribosyl-AMP ⇌ phosphoribosylformiminoaicar-phosphate in the cytosol_0. 1-(5-phospho-D-ribosyl)-AMP 1,6-hydrolase (EC 3.5.4.19), encoded by MIT1002_02639.
- H+ + phosphoribosylformiminoaicar-phosphate ⇌ phosphoribulosylformimino-AICAR-phosphate in the cytosol_0. N 5 Phospho D ribosylformimino 5 amino 1 5 phospho D ribosyl 4 imidazolecarboxamide ketol isomerase (EC 5.3.1.16), encoded by MIT1002_02637.
- L-Glutamine + phosphoribulosylformimino-AICAR-phosphate → L-Glutamate + 2 H+ + D-erythro-imidazol-glycerol-phosphate + AICAR in the cytosol_0. Imidazole-glycerol-3-phosphate synthase (EC 2.4.2.-, 4.1.3.-, 4.3.2.10), encoded by MIT1002_02636 or MIT1002_02638 or MIT1002_01061.
- D-erythro-imidazol-glycerol-phosphate → H2O + imidazole acetol-phosphate in the cytosol_0. D-erythro-1-(Imidazol-4-yl)glycerol 3-phosphate hydro-lyase (EC 4.2.1.19), encoded by MIT1002_02635.
- H2O + Anserine ⇌ beta-Alanine + 1-Methylhistidine in the cytosol_0. beta-Alanyl-N(pai)-methyl-L-histidine hydrolase (EC 3.4.13.20, 3.4.13.5), encoded by MIT1002_01475 or MIT1002_02979.
- H2O + H+ + 4-Imidazolone-5-propanoate → N-Formimino-L-glutamate in the cytosol_0. 4-imidazolone-5-propanoate amidohydrolase (EC 3.5.2.7), encoded by MIT1002_00902 or MIT1002_04065 or MIT1002_01475.
- H2O + N-Formyl-L-aspartate ⇌ L-Aspartate + Formate in the cytosol_0. N-Formyl-L-aspartate amidohydrolase (EC 3.5.1.15, 3.5.1.8), encoded by MIT1002_03015.
- H2O + NAD + Imidazole acetaldehyde → NADH + 2 H+ + 4-Imidazoleacetate in the cytosol_0. Imidazole acetaldehyde:NAD+ oxidoreductase (EC 1.2.1.3), encoded by MIT1002_00534.